# Cardiolipin Biosynthesis CL(14:1(9Z)/15:0/16:1(9Z)/25:0) (SMP0009928, PW010786)

Organism: Saccharomyces cerevisiae
Category: Metabolite Pathway / Metabolic

## Description
The biosynthesis of cardiolipin (CL) begins in the endoplasmic reticulum. Glycerone phosphate interacts with an NADPH resulting in the release of NADP and glycerol 3-phosphate. Glycerol 3-phosphate reacts with glycerol-3-phosphate O-acyltransferase resulting in the release of 1-acyl-sn-glycerol 3-phosphate (lysophosphatidic acid or LysoPA). The resulting compound reacts with an acyl-CoA via lysophosphatidate acyltransferase, resulting in the release of a phosphatidic acid (PA or 1,2-diacyl-sn-glycerol 3-phosphate). Phosphatidic acid is transported to the mitochondrial outer membrane. Once in, it gets transported into the mitochondrial inner membrane. The phosphatidic acid reacts with cytidine triphosphate through a phosphatidate cytidyltransferase resulting in the release of a CDP-diacylglycerol (CDP-DG). The resulting compound reacts with a glycerol 3-phosphate through a CDP-diacylglycerol-glycerol-3-phosphate 3-phosphatidyltransferase resulting in the release of cytidine monophosphate and phosphatidylglycerophosphate (PGP). PGP reacts with phosphatidylglycerophosphatase GEP4 resulting in the release of phosphatidylglycerol (PG). PG reacts with a CDP-DG through a cardiolipin synthase resulting in the release of CL and cytidine monophosphate. Cardiolipin remodelling begins with the removal of an acyl chain to form 1-monolysocardiolipin (1-MLCL) via the lipase Cld1p. This is followed by the enzyme Taz1p transferring an acyl chain from a phospholipid (e.g. phosphatidylcholine) to reform cardiolipin.

## Reactions and transport
1. Hydrogen Ion + Glycerone phosphate + NADPH => NADP + Glycerol 3-phosphate
2. (2E)-Hexadecenoyl-CoA + Glycerol 3-phosphate => Coenzyme A + 1-palmitoylglycerol 3-phosphate; catalysed by Glycerol-3-phosphate O-acyltransferase (GPT2, SCT1)
3. Palmityl-CoA + 1-palmitoylglycerol 3-phosphate => Coenzyme A + PA(14:1(9Z)/15:0); catalysed by oleoyl-CoA: lysophosphatidate acyltransferase (LOA1, ALE1, TGL4, SLC1, TGL5)
4. Transport: PA(14:1(9Z)/15:0) [Endoplasmic Reticulum] => PA(14:1(9Z)/15:0) [Mitochondrial Outer Membrane]; transporter: ERMES COMPLEX (MMM1, MDM12, MDM10, MDM34)
5. Transport: PA(14:1(9Z)/15:0) [Mitochondrial Outer Membrane] => PA(14:1(9Z)/15:0) [Inner Membrane]; transporter: Ups1/Mdm35p heterodimer (UPS1, MDM35)
6. Cytidine triphosphate + Hydrogen Ion + PA(14:1(9Z)/15:0) => CDP-DG(14:1(9Z)/15:0) + Pyrophosphate; catalysed by Phosphatidate cytidylyltransferase (CDS1, TAM41); EC 2.7.7.41
7. CDP-DG(14:1(9Z)/15:0) + Glycerol 3-phosphate => Cytidine monophosphate + PGP(16:0/16:0) + Hydrogen Ion; catalysed by CDP-diacylglycerol--glycerol-3-phosphate 3-phosphatidyltransferase (PGS1); EC 2.7.8.5
8. Water + PGP(16:0/16:0) => PG(16:0/16:0) + Phosphate; catalysed by Phosphatidylglycerophosphatase GEP4, mitochondrial (GEP4); EC 3.1.3.27
9. CDP-DG(16:1(9Z)/25:0) + PG(16:0/16:0) => Cytidine monophosphate + CL(14:1(9Z)/15:0/16:1(9Z)/25:0) + Hydrogen Ion; catalysed by Cardiolipin synthase (CMP-forming) (CRD1); EC 2.7.8.41
10. CL(14:1(9Z)/15:0/16:1(9Z)/25:0) => CL(14:1(9Z)/15:0/16:1(9Z)/25:0) (the change is not specified)
11. CL(14:1(9Z)/15:0/16:1(9Z)/25:0) => 1-MLCL(0:0/14:1(9Z)/15:0/16:1(9Z)); catalysed by lipase Cldp1 (CENPK1137D_3078)
12. 1-MLCL(0:0/14:1(9Z)/15:0/16:1(9Z)) => 2-MLCL(14:1(9Z)/15:0/16:1(9Z)/0:0)
13. 2-MLCL(14:1(9Z)/15:0/16:1(9Z)/0:0) => 2-MLCL(14:1(9Z)/15:0/16:1(9Z)/0:0) (the change is not specified)
14. 2-MLCL(14:1(9Z)/15:0/16:1(9Z)/0:0) => CL(14:1(9Z)/15:0/16:1(9Z)/25:0); catalysed by transacylase Taz1p (CENPK1137D_1833)

## Proteins
Glycerol-3-phosphate O-acyltransferase 2 (GPT2, P36148); Glycerol-3-phosphate O-acyltransferase 1 (SCT1, P32784); acyl-CoA:lyso-phospholipid acyltransferase (ALE1, Q08548); Probable 1-acyl-sn-glycerol-3-phosphate acyltransferase (SLC1, P33333); Lipase 4 (TGL4, P36165); Lysophosphatidic acid:oleoyl-CoA acyltransferase 1 (LOA1, Q06508); Lipase 5 (TGL5, Q12043); CDP-diacylglycerol--glycerol-3-phosphate 3-phosphatidyltransferase (PGS1, P25578); Phosphatidate cytidylyltransferase, mitochondrial (TAM41, P53230); Phosphatidylglycerophosphatase GEP4, mitochondrial (GEP4, P38812); Protein UPS1, mitochondrial (UPS1, Q05776); Mitochondrial distribution and morphology protein 34 (MDM34, P53083); Phosphatidate cytidylyltransferase (CDS1, P38221); Mitochondrial distribution and morphology protein 35 (MDM35, O60200); Maintenance of mitochondrial morphology protein 1 (MMM1, P41800); Mitochondrial distribution and morphology protein 10 (MDM10, P18409); Mitochondrial distribution and morphology protein 12 (MDM12, Q92328); Cardiolipin synthase (CMP-forming) (CRD1, Q07560); lipase Cldp1 (CENPK1137D_3078, N1P9W4); transacylase Taz1p (CENPK1137D_1833, N1NWI7)

## Metabolites
(2E)-Hexadecenoyl-CoA; 1-MLCL(0:0/14:1(9Z)/15:0/16:1(9Z)); 1-palmitoylglycerol 3-phosphate; 2-MLCL(14:1(9Z)/15:0/16:1(9Z)/0:0); CDP-DG(14:1(9Z)/15:0); CDP-DG(16:1(9Z)/25:0); CL(14:1(9Z)/15:0/16:1(9Z)/25:0); Coenzyme A; Cytidine monophosphate; Cytidine triphosphate; Glycerol 3-phosphate; Glycerone phosphate; Hydrogen Ion; NADP; NADPH; PA(14:1(9Z)/15:0); PG(16:0/16:0); PGP(16:0/16:0); Palmityl-CoA; Phosphate; Pyrophosphate; Water

## References
PMID 8196651, PMID 7961476, PMID 15210723, PMID 7476212, PMID 8789261, PMID 9169874, PMID 11544256, PMID 8196765, PMID 24374639, PMID 7608137, PMID 1332308, PMID 8972579, PMID 8203164